One subsystem of SRR9275024.asm1 (Gibbons-Lab/2021_microbiome_course_data), a genome-scale metabolic model of an organism or community that the file does not name: 14 reactions and 12 genes.
The model file names no subsystems; reactions are grouped by the subsystem or pathway that their identifiers have in BiGG, VMH, KEGG or MetaCyc, so a group may be only a fragment of its pathway.

reaction | equation | compartment | EC | gene rule | PMID
Sedoheptulose 1,7-bisphosphate D-glyceraldehyde-3-phosphate-lyase | Sedoheptulose 1,7-bisphosphate <-> Dihydroxyacetone phosphate + D-Erythrose 4-phosphate | cytosol | 4.1.2.13 | k141_49_6 | -
Transaldolase | Glyceraldehyde 3-phosphate + Sedoheptulose 7-phosphate <-> D-Erythrose 4-phosphate + D-Fructose 6-phosphate | cytosol | 2.2.1.2 | k141_33_51 | -
Transketolase | D-Erythrose 4-phosphate + D-Xylulose 5-phosphate <-> D-Fructose 6-phosphate + Glyceraldehyde 3-phosphate | cytosol | 2.2.1.1 | k141_33_52 | -
Transketolase | Alpha-D-Ribose 5-phosphate + D-Xylulose 5-phosphate <-> Glyceraldehyde 3-phosphate + Sedoheptulose 7-phosphate | cytosol | 2.2.1.1 | k141_33_52 | -
Glucose 6-phosphate dehydrogenase | D-Glucose 6-phosphate + NADP+ <-> 6-phospho-D-glucono-1,5-lactone + H+ + NADPH | cytosol | 1.1.1.363, 1.1.1.49 | k141_49_99 | -
6-phosphogluconolactonase | 6-phospho-D-glucono-1,5-lactone + H2O -> 6-Phospho-D-gluconate + H+ | cytosol | 3.1.1.31 | k141_17_26 or k141_49_97 or k141_49_99 | -
6-phosphogluconate dehydratase | 6-Phospho-D-gluconate -> 2-Dehydro-3-deoxy-D-gluconate 6-phosphate + H2O | cytosol | 4.2.1.12 | k141_53_156 | -
2-dehydro-3-deoxy-phosphogluconate aldolase | 2-Dehydro-3-deoxy-D-gluconate 6-phosphate -> Glyceraldehyde 3-phosphate + Pyruvate | cytosol | 4.1.2.14, 4.1.2.55 | - | -
Phosphogluconate dehydrogenase | 6-Phospho-D-gluconate + NADP+ -> CO2 + NADPH + D-Ribulose 5-phosphate | cytosol | 1.1.1.351, 1.1.1.44 | k141_49_96 | -
Ribulose 5-phosphate 3-epimerase | D-Ribulose 5-phosphate <-> D-Xylulose 5-phosphate | cytosol | 5.1.3.1 | k141_41_14 | -
Phosphoketolase (xylulose-5-phosphate utilizing) | Phosphate + D-Xylulose 5-phosphate -> Acetyl phosphate + Glyceraldehyde 3-phosphate + H2O | cytosol | - | k141_71_4 | -
Ribose-5-phosphate isomerase | Alpha-D-Ribose 5-phosphate <-> D-Ribulose 5-phosphate | cytosol | 5.3.1.6 | k141_61_92 | -
Glucose 6 phosphate isomerase | D-Glucose 6-phosphate <-> Beta D glucose 6 phosphate | cytosol | 5.1.3.15, 5.3.1.9 | k141_36_21 | -
Beta-D-Glucose-6-phosphate NADP+ 1-oxoreductase | Beta D glucose 6 phosphate + NADP+ -> 6-phospho-D-glucono-1,5-lactone + H+ + NADPH | cytosol | 1.1.1.363, 1.1.1.49 | k141_49_99 | -

Genes: k141_53_156, k141_49_6, k141_49_99, k141_36_21, k141_49_96, k141_17_26, k141_49_97, k141_71_4, k141_41_14, k141_61_92, k141_33_51, k141_33_52

Subsystem: Pentose phosphate pathway